One subsystem of Path2Models BMID000000140970, a genome-scale metabolic model of Methanosaeta concilii (strain ATCC 5969 / DSM 3671 / JCM 10134 / NBRC 103675 / OCM 69 / GP-6): 2 reactions and 1 gene.
The model assigns no subsystems; reactions are grouped by the KEGG pathway of their KEGG reaction, so a group may be only a fragment of its pathway. Arrows are two-way because the pipeline did not curate directions.

1. Biotinyl-5'-AMP:apo-[carboxylase] ligase (AMP-forming), EC 6.3.4.10, 6.3.4.11, 6.3.4.15, 6.3.4.9
   H(+) + AMP + Holo-[carboxylase] <-> biotinyl-5'-AMP + Apo-[carboxylase]  (intracellular)
   Genes: MCON_RS06370
   KEGG R05145

2. biotin:CoA ligase (AMP-forming), EC 6.2.1.11, 6.3.4.10, 6.3.4.11, 6.3.4.15, 6.3.4.9
   H(+) + ATP + biotin <-> diphosphate(3-) + biotinyl-5'-AMP  (intracellular)
   Genes: MCON_RS06370
   KEGG R01074

Subsystem: Biotin metabolism